# Sulfur metabolism - Klebsiella michiganensis KCTC 1686
KEGG pathway kox00920
Organism: Klebsiella michiganensis KCTC 1686 (Prokaryotes > Bacteria > Enterobacteria > Klebsiella)
Derived from the reference map by orthology, which does not show that the pathway is active here.
Class: Metabolism > Energy metabolism

## Assimilatory sulfate reduction, sulfate => H2S (module M00176, complete in this genome)
1) Sulfate <=> Adenylyl sulfate. ATP + Sulfate <=> Diphosphate + Adenylyl sulfate (R00529, EC 2.7.7.4). Catalysed by sulfate adenylyltransferase subunit 1: cysN (KOX_01080); sulfate adenylyltransferase subunit 2: KOX_01085.
2) Adenylyl sulfate => 3'-Phosphoadenylyl sulfate. ATP + Adenylyl sulfate <=> ADP + 3'-Phosphoadenylyl sulfate (R00509, EC 2.7.1.25). Catalysed by adenylylsulfate kinase: KOX_01075.
3) 3'-Phosphoadenylyl sulfate => Sulfite. Thioredoxin + 3'-Phosphoadenylyl sulfate <=> Thioredoxin disulfide + Sulfite + Adenosine 3',5'-bisphosphate (R02021, EC 1.8.4.8). Catalysed by phosphoadenosine phosphosulfate reductase: KOX_01110.
4) Sulfite <=> Hydrogen sulfide. Hydrogen sulfide + 3 NADP+ + 3 H2O <=> Sulfite + 3 NADPH + 3 H+ (R00858, EC 1.8.1.2). Catalysed by sulfite reductase (NADPH) flavoprotein alpha-component: cysJ (KOX_01120); sulfite reductase (NADPH) hemoprotein beta-component: KOX_01115.

## Cysteine biosynthesis, serine => cysteine (module M00021, complete in this genome)
1) L-Serine => O-Acetyl-L-serine. L-Serine + Acetyl-CoA <=> O-Acetyl-L-serine + CoA (R00586, EC 2.3.1.30). Catalysed by serine O-acetyltransferase: cysE (KOX_05805), KOX_18685.
2) O-Acetyl-L-serine + Hydrogen sulfide => L-Cysteine. O-Acetyl-L-serine + Hydrogen sulfide <=> L-Cysteine + Acetate (R00897, EC 2.5.1.47). Catalysed by cysteine synthase: KOX_26835, KOX_12795.

## Further reactions
* 3'-Phosphoadenylyl sulfate => Adenylyl sulfate. 3'-Phosphoadenylyl sulfate + H2O <=> Adenylyl sulfate + Orthophosphate (R00508, EC 3.1.3.7). Catalysed by 3'(2'), 5'-bisphosphate nucleotidase: KOX_09035.
* O-Succinyl-L-homoserine + Hydrogen sulfide => Succinate + L-Homocysteine. O-Succinyl-L-homoserine + Hydrogen sulfide <=> L-Homocysteine + Succinate (R01288, EC 2.5.1.48). Catalysed by cystathionine gamma-synthase: KOX_07310.
* Dimethyl sulfoxide => Dimethyl sulfide. Dimethyl sulfide + Menaquinone + H2O <=> Dimethyl sulfoxide + Menaquinol (R09501, EC 1.8.5.3). Catalysed by anaerobic dimethyl sulfoxide reductase subunit A: KOX_15920; anaerobic dimethyl sulfoxide reductase subunit B: KOX_15925, KOX_21555; anaerobic dimethyl sulfoxide reductase subunit C: KOX_15930.
* Thiosulfate => Sulfite. Thiosulfate + Cyanide ion <=> Sulfite + Thiocyanate (R01931, EC 2.8.1.1). Catalysed by thiosulfate/3-mercaptopyruvate sulfurtransferase: sseA (KOX_27315); thiosulfate sulfurtransferase: glpE (KOX_04705).
* Tetrathionate => Thiosulfate. Tetrathionate + 2 e- <=> 2 Thiosulfate (R10150). Catalysed by tetrathionate reductase subunit A: KOX_20780; tetrathionate reductase subunit B: KOX_20770; tetrathionate reductase subunit C: KOX_20775.
* L-Homoserine => O-Succinyl-L-homoserine. Succinyl-CoA + L-Homoserine <=> CoA + O-Succinyl-L-homoserine (R01777, EC 2.3.1.46). Catalysed by homoserine O-succinyltransferase/O-acetyltransferase: KOX_08035.
* Taurine => Sulfite. Taurine + 2-Oxoglutarate + Oxygen <=> Sulfite + Aminoacetaldehyde + Succinate + CO2 (R05320, EC 1.14.11.17). Catalysed by taurine dioxygenase: tauD (KOX_12300).
* Alkanesulfonate => Sulfite. Alkanesulfonate + Reduced FMN + Oxygen <=> Aldehyde + FMN + Sulfite + H2O (R07210, EC 1.14.14.5). Catalysed by FMN reductase: KOX_16130; alkanesulfonate monooxygenase: KOX_22635, KOX_01250.
* Methanesulfonic acid => Sulfite. Methanesulfonic acid + Reduced FMN + Oxygen <=> FMN + Sulfite + H2O + Formaldehyde (R10206, EC 1.14.14.34, 1.14.14.5). Catalysed by FMN reductase: KOX_16130; alkanesulfonate monooxygenase: KOX_22635, KOX_01250.

## Other genes on the map
* KOX_26905: thiosulfate transporter subunit [K02048]
* KOX_06060: sulfate transporter subunit [K23163]
* KOX_26900: sulfate/thiosulfate transporter subunit [K02046]
* cysW (KOX_26895): sulfate/thiosulfate transporter permease subunit [K02047]
* KOX_26890: sulfate/thiosulfate transporter subunit [K02045; EC 7.3.2.3]
* KOX_12285: taurine ABC transporter, periplasmic binding protein [K15551]
* KOX_18750: hypothetical protein [K15551]
* KOX_12295: taurine transporter subunit [K15552]
* KOX_18755: hypothetical protein [K15552]
* tauB (KOX_12290): taurine transporter ATP-binding subunit [K10831; EC 7.6.2.7]
* KOX_22625: putative ABC-type transport system periplasmic component [K15553]
* KOX_01235: aliphatic sulfonates family ABC transporter periplasmic ligand-binding protein [K15553]
* KOX_12085: NMT1/THI5 like domain protein [K15553]
* KOX_22620: ABC transporter periplasmic substrate-binding protein [K15553]
* KOX_18730: sulfonate/nitrate/taurine transport system substrate-binding protein [K15553]
* ssuC (KOX_16125): alkanesulfonate transporter permease subunit [K15554]
* KOX_12090: binding-protein-dependent transporters inner membrane component [K15554]
* KOX_18720: hypothetical protein [K15554]
* KOX_22615: ABC-type transport system, permease component [K15554]
* KOX_12095: ABC transporter [K15555; EC 7.6.2.14]
* ssuB (KOX_16120): aliphatic sulfonates transport ATP-binding subunit [K15555; EC 7.6.2.14]
* KOX_18725: hypothetical protein [K15555; EC 7.6.2.14]
* KOX_22610: ABC transporter [K15555; EC 7.6.2.14]

## Modules complete in this genome
* Cysteine biosynthesis, serine => cysteine (M00021)
* Assimilatory sulfate reduction, sulfate => H2S (M00176)
